Carbon fixation in photosynthetic organisms in Prevotella denticola F0289
Subsystem of 767031.3 (emmamglass/PATHGENN), a genome-scale metabolic model of Prevotella denticola F0289. It holds 3 reactions and 2 genes.
The model file names no subsystems; reactions are grouped by the subsystem or pathway that their identifiers have in BiGG, VMH, KEGG or MetaCyc, so a group may be only a fragment of its pathway.
The model names genes by KEGG entries, such as pdn:HMPREF9137_1888. These are probably homologs, not this organism's own genes.

reaction | equation | compartment | EC | gene rule | PMID
rxn31366_c: Transketolase, Putative | D-fructose-6-phosphate + Glyceraldehyde3-phosphate ⇌ D-Erythrose4-phosphate + D-Xylulose5-phosphate | cytosol | 2.2.1.1 | pdn:HMPREF9137_1888 | -
rxn31868_c: Sedoheptulose 1,7-Bisphosphate D-Glyceraldehyde-3-Phosphate-Lyase | Glycerone-phosphate + D-Erythrose4-phosphate ⇌ Sedoheptulose 1,7-bisphosphate | cytosol | 4.1.2.-, 4.1.2.13 | pdn:HMPREF9137_0052 | -
rxn01345_c: Sedoheptulose 1,7-bisphosphate 1-phosphohydrolase | H2O + Sedoheptulose 1,7-bisphosphate → Phosphate + Sedoheptulose7-phosphate | cytosol | 3.1.3.11, 3.1.3.37 | - | -

Genes: pdn:HMPREF9137_1888, pdn:HMPREF9137_0052